One subsystem of Listeria_monocytogenes_SLCC_2378 (opencobra/cobratoolbox), a genome-scale metabolic model of Listeria monocytogenes: 3 reactions and 5 genes.

1. dimethylallyltranstransferase, EC 2.5.1.1
   Dimethylallyl diphosphate + Isopentenyl diphosphate → Diphosphate + Geranyl diphosphate  (cytosol)
   Genes: 879088.6.peg.1384

2. geranyltranstransferase, EC 2.5.1.10
   Isopentenyl diphosphate + Geranyl diphosphate → Diphosphate + Farnesyl diphosphate  (cytosol)
   Genes: 879088.6.peg.1384

3. farnesyltranstransferase, EC 2.5.1.29
   Isopentenyl diphosphate + Farnesyl diphosphate → Diphosphate + 2-trans,6-trans,10-trans-geranylgeranyl diphosphate(3-)  (cytosol)
   Genes: (879088.6.peg.2649 or 879088.6.peg.1957) or (879088.6.peg.2650 or 879088.6.peg.1955)

Genes: 879088.6.peg.1384, 879088.6.peg.2649, 879088.6.peg.1957, 879088.6.peg.2650, 879088.6.peg.1955

Subsystem: Cholesterol metabolism